One subsystem of AGORA 1.03 Lactobacillus jensenii 1153, a genome-scale metabolic model of Lactobacillus jensenii 1153: 8 reactions and 6 genes.

- S-Adenosyl-L-homocysteine + H2O <=> Adenine + S-Ribosyl-L-homocysteine in the cytosol. S-adenosylhomocysteine nucleosidase reversible (EC 3.2.2.9), encoded by g.1482.peg.1197 and g.1482.peg.1197.
- H2O + S-Ribosyl-L-homocysteine => L-homocysteine + D-ribose in the cytosol. ribosylhomocysteinase, no gene assigned.
- S-Ribosyl-L-homocysteine => 4,5-dihydroxy-2,3-pentanedione + L-homocysteine in the cytosol. S-ribosylhomocysteine cleavage enzyme (EC 4.4.1.21), no gene assigned.
- L-cystathionine + H2O => 2-Oxobutanoate + L-cysteine + Ammonium in the cytosol. Cystathionine G-Lyase (EC 4.4.1.1), encoded by g.1482.peg.737.
- L-cysteine + H2O => Hydrogen sulfide + Ammonium + pyruvate in the cytosol. Cysteine Desulfhydrase (EC 4.4.1.1, 4.4.1.28, 4.4.1.8), encoded by g.1482.peg.737.
- 3-Mercaptolactate + NAD+ <=> H+ + 3-mercaptopyruvate + NADH in the cytosol. 3-Mercaptolactate:NAD+ Oxidoreductase, encoded by g.1482.peg.450.
- ATP + H2O + L-methionine => S-Adenosyl-L-methionine + phosphate + Diphosphate in the cytosol. Methionine Adenosyltransferase (EC 2.5.1.6), encoded by g.1482.peg.586.
- L-serine => Ammonium + pyruvate in the cytosol. L-Serine Ammonia-Lyase Ec:4.3.1.17, encoded by g.1482.peg.875 and g.1482.peg.945.

Subsystem: Methionine and cysteine metabolism